Ubiquinone and other terpenoid-quinone biosynthesis in Staphylococcus aureus subsp. aureus Mu50
Subsystem of Staphylococcus_aureus_subsp._aureus_Mu50_SEED_model (yw595/SEED), a genome-scale metabolic model of Staphylococcus aureus subsp. aureus Mu50. It holds 10 reactions and 10 genes.
The model file names no subsystems; reactions are grouped by the subsystem or pathway that their identifiers have in BiGG, VMH, KEGG or MetaCyc, so a group may be only a fragment of its pathway.

reaction | equation | compartment | EC | gene rule | PMID
rxn01258: Chorismate hydroxymutase | Chorismate <=> Isochorismate | cytosol | 5.4.4.2 | peg.1042 | -
rxn11702: 2-succinyl-5-enolpyruvyl-6-hydroxy-3-cyclohexene-1-carboxylate | 2-Oxoglutarate + H+ + Isochorismate => CO2 + 2-Succinyl-5-enolpyruvyl-6-hydroxy-3-cyclohexene-1-carboxylate | cytosol | 2.2.1.9 | peg.1043 | -
rxn11703: 2-succinyl-6-hydroxy-2,4-cyclohexadiene-1-carboxylate synthase | 2-Succinyl-5-enolpyruvyl-6-hydroxy-3-cyclohexene-1-carboxylate => Pyruvate + SHCHC | cytosol | 4.2.99.20 | peg.1044 | -
rxn02832: O-succinylbenzoate-CoA synthase | SHCHC => H2O + Succinylbenzoate | cytosol | 4.2.1.- | peg.1796 | -
rxn02831: O-Succinylbenzoate:CoA ligase (AMP-forming) | ATP + CoA + H+ + Succinylbenzoate => PPi + AMP + Succinylbenzoyl-CoA | cytosol | 6.2.1.26 | peg.1797 | -
rxn05024 | H+ + Succinylbenzoyl-CoA => H2O + 1,4-Dihydroxy-2-naphthoyl-CoA | cytosol | 4.1.3.36 | peg.1045 | -
rxn00527: L-Tyrosine:2-oxoglutarate aminotransferase | 2-Oxoglutarate + L-Tyrosine <=> L-Glutamate + p-hydroxyphenylpyruvate | cytosol | 2.6.1.1, 2.6.1.9 | peg.2677 and peg.724 | -
rxn04673 | 1-4-Dihydroxy-2-naphthoate + Phytyl diphosphate => CO2 + PPi + H+ + Demethylphylloquinone | cytosol | 2.5.1.- | peg.1041 | -
rxn04674 | S-Adenosyl-L-methionine + Demethylphylloquinone => S-Adenosyl-homocysteine + H+ + Vitamin K1 | cytosol | 2.1.1.- | peg.1471 | -
rxn03397 | S-Adenosyl-L-methionine + 2-Octaprenyl-6-methoxy-1,4-benzoquinone => S-Adenosyl-homocysteine + H+ + 2-Octaprenyl-3-methyl-6-methoxy-1,4-benzoquinone | cytosol | 2.1.1.- | peg.1471 | -

Genes: peg.1042, peg.1471, peg.1796, peg.2677, peg.724, peg.1043, peg.1044, peg.1045, peg.1041, peg.1797